# Glycerolipid metabolism - Bacillus sp. 1NLA3E
KEGG pathway baci00561
Organism: Bacillus sp. 1NLA3E (Prokaryotes > Bacteria > Bacilli > Bacillus)
Projected from a reference pathway through KEGG orthologs, so not all of it need apply to this organism.
Class: Metabolism > Lipid metabolism

Reactions:
D-Glycerate => 2-Phospho-D-glycerate. D-Glycerate + ATP <=> 2-Phospho-D-glycerate + ADP (R08572, EC 2.7.1.165). Catalysed by glycerate 2-kinase: B1NLA3E_02515.
Glycerol <=> D-Glyceraldehyde. Glycerol + NADP+ <=> D-Glyceraldehyde + NADPH + H+ (R01041, EC 1.1.1.2). Catalysed by alcohol dehydrogenase (NADP+): B1NLA3E_13305.
